One subsystem of Path2Models BMID000000142336, a genome-scale metabolic model of Anaerobaculum mobile (strain ATCC BAA-54 / DSM 13181 / NGA): 11 reactions and 7 genes.
The model assigns no subsystems; reactions are grouped by the KEGG pathway of their KEGG reaction, so a group may be only a fragment of its pathway. Arrows are two-way because the pipeline did not curate directions.

- H(+) + ATP + Cob(I)yrinate a,c diamide <-> adenosylcob(III)yrinate a,c-diamide + triphosphate(4-) in the intracellular. ATP:cob(I)yrinic acid-a,c-diamide Cobeta-adenosyltransferase (EC 2.5.1.17), encoded by Anamo_0826. KEGG R05220.
- H(+) + cob(I)inamide + ATP <-> triphosphate(4-) + adenosylcobinamide in the intracellular. ATP:cobinamide Cobeta-adenosyltransferase (EC 2.5.1.17), encoded by Anamo_0826. KEGG R07268.
- H(+) + ADP + adenosylcobinamide phosphate(1-) <-> ATP + adenosylcobinamide in the intracellular. R05221 (EC 2.7.1.156), encoded by Anamo_2103. KEGG R05221.
- H(+) + GTP + adenosylcobinamide <-> H(+) + GDP(2-) + adenosylcobinamide phosphate(1-) in the intracellular. R06558 (EC 2.7.1.156), encoded by Anamo_2103. KEGG R06558.
- H(+) + GTP + adenosylcobinamide phosphate(1-) <-> diphosphate(3-) + adenosylcobinamide-GDP in the intracellular. R05222 (EC 2.7.7.62), encoded by Anamo_2103. KEGG R05222.
- H(+) + GMP(3-) + adenosylcobalamin <-> adenosylcobinamide-GDP + alpha-ribazole in the intracellular. R05223 (EC 2.7.8.26), encoded by Anamo_2104. KEGG R05223.
- ATP + L-glutamate + tRNA(Glu) <-> diphosphate(3-) + AMP + L-glutamyl-tRNA(Glu) in the intracellular. L-glutamate:tRNA(Glu) ligase (AMP-forming) (EC 6.1.1.17, 6.1.1.24), encoded by Anamo_1445 or Anamo_0822. KEGG R05578.
- 2 CO(2) + 2 5'-deoxyadenosine + protoporphyrinogen(2-) + 2 L-methionine zwitterion <-> 2 S-adenosyl-L-methionine + coproporphyrinogen III(4-) in the intracellular. coproporphyrinogen-III:S-adenosyl-L-methionine oxidoreductase(decarboxylating) (EC 1.3.99.22), encoded by Anamo_1013. KEGG R06895.
- 2 H(+) + dioxygen + coproporphyrinogen III(4-) <-> 2 CO(2) + 2 H2O + protoporphyrinogen(2-) in the intracellular. Coproporphyrinogen:oxygen oxidoreductase(decarboxylating) (EC 1.3.3.3), encoded by Anamo_1013. KEGG R03220.
- 2 H2O + 2 ATP + 2 L-glutamine zwitterion + hydrogenobyrinate <-> 2 H(+) + 2 ADP + 2 L-glutamate + 2 phosphate + hydrogenobyrinate a,c-diamide in the intracellular. R05224 (EC 6.3.5.9), encoded by Anamo_1796. KEGG R05224.
- 2 H(+) + 2 ADP + 2 L-glutamate + 2 phosphate + cob(II)yrinic acid a,c diamide(4-) <-> cob(II)yrinate(6-) + 2 H2O + 2 ATP + 2 L-glutamine zwitterion in the intracellular. cobyrinate:L-glutamine amido-ligase (ADP-forming) (EC 6.3.5.11), encoded by Anamo_1796. KEGG R05815.

Genes: Anamo_1013, Anamo_1445, Anamo_0822, Anamo_1796, Anamo_0826, Anamo_2103, Anamo_2104

Subsystem: Porphyrin and chlorophyll metabolism